PlantCoreMetabolism v1.3.0 (cropsinsilico/tissue-specific-FBA-models): aerobicrespiration--electrondonorII
Organism: an organism or community that the file does not name
8 reactions and 122 genes.

1. NADH-DEHYDROG-A-RXN:NADH dehydrogenase (ubiquinone), EC 1.6.5.3
   5 H+ [mitochondrion] + NADH [mitochondrion] + UBIQUINONE [mitochondrion innermembrane interacting with cristal space] => 4 H+ [mitochondrial intermembrane space] + NAD [mitochondrion] + UBIQUINOL [mitochondrion innermembrane interacting with cristal space]
   Genes: Glyma.18G217700 or Glyma.03G214500 or Glyma.05G134900 or Glyma.18G100900 or Glyma.08G011600 or Glyma.02G003300 or Glyma.19G081000 or Glyma.11G214800 or Glyma.15G006400 or Glyma.U040900 or Glyma.20G110900 or Glyma.02G166300 or Glyma.10G098500 or Glyma.10G128100 or Glyma.17G186100 or Glyma.18G146300 or Glyma.18G155600 or Glyma.10G068800 or Glyma.13G196500 or Glyma.06G030700 or Glyma.13G367000 or Glyma.13G241500 or Glyma.11G146100 or Glyma.11G235100 or Glyma.01G136800 or Glyma.01G228400 or Glyma.15G187800 or Glyma.08G090100 or Glyma.15G231900 or Glyma.13G068600 or Glyma.U041500 or Glyma.15G188000 or Glyma.14G093400 or Glyma.17G160400 or Glyma.04G030700 or Glyma.09G091000 or Glyma.07G130200 or Glyma.13G196600 or Glyma.09G271600 or Glyma.08G301000 or Glyma.05G139800 or Glyma.09G011900 or Glyma.13G127400 or Glyma.19G083500 or Glyma.18G262700 or Glyma.10G104100 or Glyma.04G050600 or Glyma.06G051400 or Glyma.12G090500 or Glyma.04G140400 or Glyma.01G172300 or Glyma.11G070900 or Glyma.10G093900 or Glyma.15G071900 or Glyma.10G005500 or Glyma.11G152400 or Glyma.13G193600 or Glyma.02G174400 or Glyma.U008600 or Glyma.20G108500 or Glyma.05G106100 or Glyma.08G104300 or Glyma.17G185800 or Glyma.09G129000 or Glyma.U041400 or Glyma.05G236100 or Glyma.05G094500 or Glyma.01G101600 or Glyma.14G103300 or Glyma.05G204300 or Glyma.05G147300 or Glyma.15G116500 or Glyma.01G136900 or Glyma.14G132200 or Glyma.11G011200 or Glyma.20G079400 or Glyma.18G155500 or Glyma.18G041700 or Glyma.11G182300 or Glyma.19G211200 or Glyma.15G187600 or Glyma.04G030800 or Glyma.10G277900 or Glyma.14G093300

2. NADH-DEHYDROG-A-RXN:NADH dehydrogenase (ubiquinone), EC 1.6.5.3
   5 H+ [mitochondrion] + NADH [mitochondrion] + UBIQUINONE [mitochondrion innermembrane interacting with inter membrane space] => UBIQUINOL [mitochondrion innermembrane interacting with inter membrane space] + NAD [mitochondrion] + 4 H+ [cytoplasm]
   Genes: Glyma.18G217700 or Glyma.03G214500 or Glyma.05G134900 or Glyma.18G100900 or Glyma.08G011600 or Glyma.02G003300 or Glyma.19G081000 or Glyma.11G214800 or Glyma.15G006400 or Glyma.U040900 or Glyma.20G110900 or Glyma.02G166300 or Glyma.10G098500 or Glyma.10G128100 or Glyma.17G186100 or Glyma.18G146300 or Glyma.18G155600 or Glyma.10G068800 or Glyma.13G196500 or Glyma.06G030700 or Glyma.13G367000 or Glyma.13G241500 or Glyma.11G146100 or Glyma.11G235100 or Glyma.01G136800 or Glyma.01G228400 or Glyma.15G187800 or Glyma.08G090100 or Glyma.15G231900 or Glyma.13G068600 or Glyma.U041500 or Glyma.15G188000 or Glyma.14G093400 or Glyma.17G160400 or Glyma.04G030700 or Glyma.09G091000 or Glyma.07G130200 or Glyma.13G196600 or Glyma.09G271600 or Glyma.08G301000 or Glyma.05G139800 or Glyma.09G011900 or Glyma.13G127400 or Glyma.19G083500 or Glyma.18G262700 or Glyma.10G104100 or Glyma.04G050600 or Glyma.06G051400 or Glyma.12G090500 or Glyma.04G140400 or Glyma.01G172300 or Glyma.11G070900 or Glyma.10G093900 or Glyma.15G071900 or Glyma.10G005500 or Glyma.11G152400 or Glyma.13G193600 or Glyma.02G174400 or Glyma.U008600 or Glyma.20G108500 or Glyma.05G106100 or Glyma.08G104300 or Glyma.17G185800 or Glyma.09G129000 or Glyma.U041400 or Glyma.05G236100 or Glyma.05G094500 or Glyma.01G101600 or Glyma.14G103300 or Glyma.05G204300 or Glyma.05G147300 or Glyma.15G116500 or Glyma.01G136900 or Glyma.14G132200 or Glyma.11G011200 or Glyma.20G079400 or Glyma.18G155500 or Glyma.18G041700 or Glyma.11G182300 or Glyma.19G211200 or Glyma.15G187600 or Glyma.04G030800 or Glyma.10G277900 or Glyma.14G093300

3. SUCCINATE-DEHYDROGENASE-UBIQUINONE-RXN:Succinate dehydrogenase (ubiquinone), EC 1.3.5.1
   Succinate [mitochondrion] + UBIQUINONE [mitochondrion innermembrane interacting with cristal space] => Fumarate [mitochondrion] + UBIQUINOL [mitochondrion innermembrane interacting with cristal space]
   Genes: Glyma.06G305600 or Glyma.11G067800 or Glyma.04G178000 or Glyma.14G081700 or Glyma.06G185100 or Glyma.16G066200 or Glyma.16G026500 or Glyma.07G057500 or Glyma.01G175600 or Glyma.02G057400 or Glyma.04G178200 or Glyma.17G243600 or Glyma.04G179700 or Glyma.12G099000 or Glyma.20G018300

4. SUCCINATE-DEHYDROGENASE-UBIQUINONE-RXN:Succinate dehydrogenase (ubiquinone), EC 1.3.5.1
   Succinate [mitochondrion] + UBIQUINONE [mitochondrion innermembrane interacting with inter membrane space] => Fumarate [mitochondrion] + UBIQUINOL [mitochondrion innermembrane interacting with inter membrane space]
   Genes: Glyma.06G305600 or Glyma.11G067800 or Glyma.04G178000 or Glyma.14G081700 or Glyma.06G185100 or Glyma.16G066200 or Glyma.16G026500 or Glyma.07G057500 or Glyma.01G175600 or Glyma.02G057400 or Glyma.04G178200 or Glyma.17G243600 or Glyma.04G179700 or Glyma.12G099000 or Glyma.20G018300

5. CYTOCHROME-C-OXIDASE-RXN:Cytochrome-c oxidase, EC 1.9.3.1
   8 H+ [mitochondrion] + OXYGEN-MOLECULE [mitochondrion] + 4 Cytochromes C Reduced [mitochondrion innermembrane interacting with inter membrane space] => 4 H+ [cytoplasm] + 4 Cytochromes C Oxidized [mitochondrion innermembrane interacting with inter membrane space] + 2 H2O [mitochondrion]
   Genes: Glyma.08G209700 or Glyma.17G157000 or Glyma.13G362900 or Glyma.04G162500 or Glyma.15G010900 or Glyma.05G110100 or Glyma.13G090900 or Glyma.02G208900 or Glyma.15G145300 or Glyma.09G040100 or Glyma.07G032800 or Glyma.14G177100 or Glyma.03G094400 or Glyma.12G155300 or Glyma.11G040300 or Glyma.17G069400

6. 1.10.2.2-RXN:Ubiquinol--cytochrome c reductase
   2 H+ [mitochondrion] + 2 Cytochromes C Oxidized [mitochondrion innermembrane interacting with inter membrane space] + UBIQUINOL [mitochondrion innermembrane interacting with inter membrane space] => UBIQUINONE [mitochondrion innermembrane interacting with inter membrane space] + 2 Cytochromes C Reduced [mitochondrion innermembrane interacting with inter membrane space] + 4 H+ [cytoplasm]
   Genes: Glyma.15G114600 or Glyma.16G087200 or Glyma.07G122200 or Glyma.02G066400 or Glyma.08G346200 or Glyma.18G156500 or Glyma.05G092000

7. CYTOCHROME-C-OXIDASE-RXN:Cytochrome-c oxidase, EC 1.9.3.1
   8 H+ [mitochondrion] + OXYGEN-MOLECULE [mitochondrion] + 4 Cytochromes C Reduced [mitochondrion innermembrane interacting with cristal space] => 4 H+ [mitochondrial intermembrane space] + 2 H2O [mitochondrion] + 4 Cytochromes C Oxidized [mitochondrion innermembrane interacting with cristal space]
   Genes: Glyma.08G209700 or Glyma.17G157000 or Glyma.13G362900 or Glyma.04G162500 or Glyma.15G010900 or Glyma.05G110100 or Glyma.13G090900 or Glyma.02G208900 or Glyma.15G145300 or Glyma.09G040100 or Glyma.07G032800 or Glyma.14G177100 or Glyma.03G094400 or Glyma.12G155300 or Glyma.11G040300 or Glyma.17G069400

8. 1.10.2.2-RXN:Ubiquinol--cytochrome c reductase
   2 H+ [mitochondrion] + UBIQUINOL [mitochondrion innermembrane interacting with cristal space] + 2 Cytochromes C Oxidized [mitochondrion innermembrane interacting with cristal space] => 4 H+ [mitochondrial intermembrane space] + UBIQUINONE [mitochondrion innermembrane interacting with cristal space] + 2 Cytochromes C Reduced [mitochondrion innermembrane interacting with cristal space]
   Genes: Glyma.15G114600 or Glyma.16G087200 or Glyma.07G122200 or Glyma.02G066400 or Glyma.08G346200 or Glyma.18G156500 or Glyma.05G092000